One subsystem of Mergem of iBsu1103v2 translated to bigg (mergem v1.1.0) (felipeg210303/Bacillus_GEMs_Paper), a genome-scale metabolic model of an organism or community that the file does not name: 31 reactions and 33 genes.
The model file names no subsystems; reactions are grouped by the subsystem or pathway that their identifiers have in BiGG, VMH, KEGG or MetaCyc, so a group may be only a fragment of its pathway.

1. 5,6,7,8-tetrahydropteridineNADPH+ oxidoreductase, EC 1.5.1.34
   NADP_C21H26N7O17P3 + Tetrahydropteridine_C6H8N4 <=> NADPH_C21H27N7O17P3 + H+_H + Dihydropteridine_C6H6N4  (cytosol)
   Genes: peg.783 or peg.566 or peg.548 or peg.1959

2. (S)-3-hydroxyacyl-CoANAD+ oxidoreductase, EC 1.1.1.35
   NAD_C21H26N7O14P2 + (3S)-3-Hydroxyadipyl-CoA_C27H40N7O20P3S <=> NADH_C21H27N7O14P2 + H+_H + 3-Oxoadipyl-CoA_C27H38N7O20P3S  (cytosol)
   Genes: peg.3289

3. Galactitol-1-phosphateNAD oxidoreductase, EC 1.1.1.251, 1.1.1.
   NAD_C21H26N7O14P2 + Galactitol 1-phosphate <=> NADH_C21H27N7O14P2 + H+_H + D-Tagatose 6-phosphate  (cytosol)
   Genes: GROWMATCH

4. ATPD-tagatose-6-phosphate 1-phosphotransferase, EC 2.7.1.144
   ATP_C10H13N5O13P3 + D-Tagatose 6-phosphate <=> ADP_C10H13N5O10P2 + D-Tagatose 1,6-biphosphate  (cytosol)
   Genes: peg.2922 or peg.1441

5. ATPL-rhamnulose 1-phosphotransferase, EC 2.7.1.5
   ATP_C10H13N5O13P3 + L-Rhamnulose_C6H12O5 <=> ADP_C10H13N5O10P2 + L-Rhamnulose 1-phosphate  (cytosol)
   Genes: peg.3123

6. ATPL-ribulose 5-phosphotransferase, EC 2.7.1.16
   ATP_C10H13N5O13P3 + L-Ribulose_C5H10O5 <=> ADP_C10H13N5O10P2 + L-ribulose-5-phosphate_C5H10O8P  (cytosol)
   Genes: peg.2882

7. ATPD-xylulose 5-phosphotransferase, EC 2.7.1.17
   ATP_C10H13N5O13P3 + D-Lyxulose_C5H10O5 <=> ADP_C10H13N5O10P2 + D-Xylulose5-phosphate_C5H10O8P  (cytosol)
   Genes: peg.1765

8. ATP2-dehydro-3-deoxy-D-gluconate 6-phosphotransferase, EC 2.7.1.178, 2.7.1.45
   ATP_C10H13N5O13P3 + 2-keto-3-deoxygluconate_C6H9O6 <=> ADP_C10H13N5O10P2 + 2-Keto-3-deoxy-6-phosphogluconate_C6H9O9P  (cytosol)
   Genes: peg.2216

9. D-MannonateNAD+ 5-oxidoreductase, EC 1.1.1.57
   NAD_C21H26N7O14P2 + D-Mannonate_C6H11O7 <=> NADH_C21H27N7O14P2 + H+_H + D-Fructuronate_C6H9O7  (cytosol)
   Genes: peg.1236

10. D-GlycerateNADP+ 2-oxidoreductase, EC 1.1.1.79
   NADP_C21H26N7O17P3 + Glycerate_C3H5O4 <=> NADPH_C21H27N7O17P3 + H+_H + Hydroxypyruvate_C3H3O4  (cytosol)
   Genes: peg.1860

11. GlycerolNAD+ oxidoreductase, EC 1.1.1.6
   NAD_C21H26N7O14P2 + Glycerol_C3H8O3 <=> NADH_C21H27N7O14P2 + H+_H + Glycerone_C3H6O3  (cytosol)
   Genes: GROWMATCH

12. D-Mannitol-1-phosphateNAD+ 5-oxidoreductase, EC 1.1.1.17
   NAD_C21H26N7O14P2 + D-mannitol-1-phosphate_C6H14O9P <=> NADH_C21H27N7O14P2 + H+_H + D-fructose-6-phosphate_C6H12O9P  (cytosol)
   Genes: peg.400

13. methanolNAD+ oxidoreductase, EC 1.1.1.244
   NAD_C21H26N7O14P2 + Methanol_CH4O <=> NADH_C21H27N7O14P2 + Formaldehyde_CH2O + H+_H  (cytosol)
   Genes: GROWMATCH

14. (2S,3R)-3-Hydroxybutane-1,2,3-tricarboxylate hydro-lyase, EC 4.2.1.99
   Methylisocitrate_C7H7O7 <=> H2O_H2O + cis-2-Methylaconitate_C7H5O6  (cytosol)
   Genes: peg.1804

15. UDP-D-glucuronate pyrophosphohydrolase (periplasm), EC 3.6.1.45
   H2O_H2O + UDPglucuronate_C15H19N2O18P2 => UMP_C9H12N2O9P + D-Glucuronate 1-phosphate  (cytosol)
   Genes: peg.3243

16. UDP-N-acetyl-D-glucosamine pyrophosphohydrolase (periplasm), EC 3.6.1.45
   H2O_H2O + UDP-N-acetylglucosamine_C17H25N3O17P2 => UMP_C9H12N2O9P + N-Acetyl-D-glucosamine1-phosphate_C8H15NO9P  (cytosol)
   Genes: peg.3243

17. Arbutin 6-phosphate glucohydrolase, EC 3.2.1.86
   H2O_H2O + Arbutin-6P_C12H16O10P => D-glucose-6-phosphate_C6H12O9P + Quinol_C6H6O2  (cytosol)
   Genes: peg.4017

18. 6-Phospho-beta-D-glucosyl-(1,4)-D-gluxose glucohydrolase, EC 3.2.1.86
   H2O_H2O + cellobiose 6-phoshate <=> D-Glucose_C6H12O6 + D-glucose-6-phosphate_C6H12O9P  (cytosol)
   Genes: peg.3861 or peg.4017

19. Lactose galactohydrolase, EC 3.2.1.23
   H2O_H2O + LACT_C12H22O11 <=> D-Glucose_C6H12O6 + Galactose_C6H12O6  (cytosol)
   Genes: peg.3419 or peg.708

20. N-Acetyl-D-glucosamine-6-phosphate amidohydrolase, EC 3.5.1.25
   H2O_H2O + N-Acetyl-D-glucosamine 6-phosphate <=> Acetate_C2H3O2 + D-Glucosamine phosphate  (cytosol)
   Genes: peg.3507

21. 3-Methylbutanoyl-CoA(acceptor) 2,3-oxidoreductase, EC 1.3.99.3
   FADH2_C27H33N9O15P2 + Dimethylacryloyl-CoA_C26H39N7O17P3S => FAD_C27H31N9O15P2 + Isovaleryl-CoA_C26H41N7O17P3S  (cytosol)
   Genes: peg.1830

22. 2,4,6/3,5-Pentahydroxycyclohexanone hydro-lyase, EC 4.2.1.44
   2-Inosose_C6H10O6 => H2O_H2O + DKDI_C6H8O5  (cytosol)
   Genes: peg.3977

23. D-Glucarate hydro-lyase, EC 4.2.1.40
   D-Glucarate_C6H8O8 => H2O_H2O + 5-Dehydro-4-deoxy-D-glucarate_C6H6O7  (cytosol)
   Genes: peg.250

24. D-Galacturonate ketol-isomerase, EC 5.3.1.12
   D-Galacturonate_C6H9O7 <=> D-Tagaturonate_C6H9O7  (cytosol)
   Genes: peg.1231

25. Acetyl-CoAmaltose O-acetyltransferase, EC 2.3.1.79
   Acetyl-CoA_C23H35N7O17P3S + Maltose_C12H22O11 => CoA_C21H33N7O16P3S + Acetyl-maltose_C14H24O12  (cytosol)
   Genes: peg.4091

26. D-Altronate hydro-lyase, EC 4.2.1.7
   D-Altronate_C6H11O7 => H2O_H2O + 2-keto-3-deoxygluconate_C6H9O6  (cytosol)
   Genes: peg.1240

27. D-Xylose ketol-isomerase, EC 5.3.1.5
   Xylose_C5H10O5 <=> D-Lyxulose_C5H10O5  (cytosol)
   Genes: peg.1764

28. D-Ribose 1,5-phosphomutase, EC 5.4.2.7
   Ribose 1-phosphate <=> ribose-5-phosphate_C5H10O8P  (cytosol)
   Genes: peg.2355

29. (R)-2-Methyl-3-oxopropanoyl-CoA CoA-carbonylmutase, EC 5.4.99.2
   L-methylmalonyl-CoA_C25H36N7O19P3S <=> Succinyl-CoA_C25H36N7O19P3S  (cytosol)
   Genes: GAPFILLING

30. UDPglucose 4-epimerase, EC 5.1.3.2
   UDP-glucose_C15H22N2O17P2 <=> UDP-galactose_C15H22N2O17P2  (cytosol)
   Genes: peg.3891

31. (R)-MalateNAD+ oxidoreductase (decarboxylating), EC 1.1.1.83
   NAD_C21H26N7O14P2 + D-Malate_C4H4O5 => NADH_C21H27N7O14P2 + CO2_CO2 + Pyruvate_C3H3O3  (cytosol)
   Genes: peg.401

Genes: peg.3243, peg.4017, peg.783, peg.566, peg.548, peg.1959, peg.3289, GROWMATCH, peg.1804, peg.1830, peg.2922, peg.1441, peg.3123, peg.3977, peg.250, peg.1236, peg.2882, peg.3507, peg.1231, peg.1765, peg.4091, peg.2216, peg.1240, peg.1764, peg.1860, peg.3419, peg.708, peg.2355, peg.3861, GAPFILLING, peg.400, peg.3891, peg.401

Subsystem: Alternate Carbon Metabolism